One subsystem of 479117.4 (emmamglass/ProbioticsAndWomensHealth), a genome-scale metabolic model of Brevibacterium ravenspurgense: 21 reactions and 26 genes.
The model file names no subsystems; reactions are grouped by the subsystem or pathway that their identifiers have in BiGG, VMH, KEGG or MetaCyc, so a group may be only a fragment of its pathway.
The model names genes by KEGG entries, such as melm:C7H73_00375. These are probably homologs, not this organism's own genes.

reaction | equation | compartment | EC | gene rule | PMID
Alanine--Glyoxylate Aminotransferase | L-Alanine + Glyoxalate ⇌ Pyruvate + Glycine | cytosol | 2.6.1.44 | melm:C7H73_00375 | -
ALT | 2-Oxoglutarate + L-Alanine ⇌ Pyruvate + L-Glutamate | cytosol | 2.6.1.2 | bri:FDF13_04225 | -
GOGAT | NADP + 2 L-Glutamate ⇌ NADPH + 2-Oxoglutarate + L-Glutamine + H+ | cytosol | 1.4.1.13 | mhos:CXR34_11035 or afn:Acfer_1327 | -
Glutamate Dehydrogenase 2 | H2O + NADP + L-Glutamate ⇌ NADPH + NH3 + 2-Oxoglutarate + H+ | cytosol | 1.4.1.3, 1.4.1.4 | mhos:CXR34_11035 or afn:Acfer_1327 or brr:C1N80_03425 | -
2-oxoglutarate-glutamate aminotransferase | 2-Oxoglutarate + L-Aspartate ⇌ L-Glutamate + Oxaloacetate | cytosol | 2.6.1.1 | frp:AX769_14230 or blm:BLLJ_1744 | -
Glucosamine--Fructose-6-Phosphate Aminotransferase (Isomerizing) | L-Glutamine + D-fructose-6-phosphate ⇌ L-Glutamate + D-Glucosamine phosphate | cytosol | 2.6.1.16 | bly:A2T55_13255 | -
Gaba Transaminase | GABA + 2-Oxoglutarate ⇌ 4-Oxobutanoate + L-Glutamate | cytosol | 2.6.1.19 | blut:EW640_08240 | -
Glutamate-Ammonia Ligase | ATP + NH3 + L-Glutamate → ADP + Phosphate + L-Glutamine + H+ | cytosol | 6.3.1.2 | bri:FDF13_10750 or blut:EW640_03765 | -
GLUN | H2O + L-Glutamine → NH3 + L-Glutamate | cytosol | 3.5.1.2, 3.5.1.38, 6.3.5.4 | blut:EW640_02705 or blut:EW640_02710 or fsy:FsymDg_3316 or dit:C3V38_05375 or haxi:HAALTHF_04080n | -
L-Glutamate:NAD+ oxidoreductase (deaminating) | H2O + NAD + L-Glutamate ⇌ NADH + NH3 + 2-Oxoglutarate + H+ | cytosol | 1.4.1.2, 1.4.1.3, 1.4.1.4 | blut:EW640_05740 | -
2-Oxoglutaramate amidohydrolase | 2-Oxoglutaramate + H2O ⇌ NH3 + 2-Oxoglutarate | cytosol | 3.5.1.-, 3.5.1.111, 3.5.1.3 | ccl:Clocl_1384 | -
(S)-1-Pyrroline-5-Carboxylate:Nadp+ Oxidoreductase | 2 H2O + NADP + 1-Pyrroline-5-carboxylate ⇌ NADPH + L-Glutamate + H+ | cytosol | 1.5.1.12 | bri:FDF13_01575 | -
1-Pyrroline-5-Carboxylate Dehydrogenase | 2 H2O + NAD + 1-Pyrroline-5-carboxylate ⇌ NADH + L-Glutamate + H+ | cytosol | 1.5.1.12 | bri:FDF13_01575 | -
Succinate-Semialdehyde Dehydrogenase (Nad(P)+) | H2O + NADP + 4-Oxobutanoate ⇌ NADPH + Succinate + 2 H+ | cytosol | 1.2.1.16, 1.2.1.79 | bri:FDF13_06420 or bri:FDF13_13975 | -
Succinate-semialdehyde dehydrogenase | H2O + NAD + 4-Oxobutanoate ⇌ NADH + Succinate + 2 H+ | cytosol | 1.2.1.16, 1.2.1.24 | bri:FDF13_06420 or bri:FDF13_13975 | -
2-Oxosuccinamate amidohydrolase | 2-Oxosuccinamate + H2O ⇌ NH3 + Oxaloacetate | cytosol | 3.5.1.-, 3.5.1.3 | ccl:Clocl_1384 | -
ASNN | L-Asparagine + H2O → NH3 + L-Aspartate | cytosol | 3.5.1.1, 3.5.1.38 | blut:EW640_12570 or syg:sync_1200 | -
L-Aspartate ammonia-lyase | L-Aspartate ⇌ NH3 + Fumarate | cytosol | 3.5.1.38, 4.3.1.1 | nev:NTE_00759 | -
2-(Nomega-L-arginino)succinate arginine-lyase (fumarate-forming) | L-Argininosuccinate ⇌ L-Arginine + Fumarate | cytosol | 4.3.2.1 | blut:EW640_01430 | -
ARGSS | ATP + L-Aspartate + Citrulline → L-Argininosuccinate + PPi + AMP + 2 H+ | cytosol | 6.3.4.5 | blut:EW640_01425 | -
L-Aspartate:ammonia ligase (AMP-forming) | ATP + NH3 + L-Aspartate → PPi + AMP + 2 H+ + L-Asparagine | cytosol | 6.3.1.1, 6.3.5.4 | - | -

Genes: bri:FDF13_04225, mhos:CXR34_11035, afn:Acfer_1327, brr:C1N80_03425, bly:A2T55_13255, blut:EW640_12570, syg:sync_1200, nev:NTE_00759, frp:AX769_14230, blm:BLLJ_1744, blut:EW640_02705, blut:EW640_02710, fsy:FsymDg_3316, dit:C3V38_05375, haxi:HAALTHF_04080n, blut:EW640_08240, bri:FDF13_10750, blut:EW640_03765, bri:FDF13_06420, bri:FDF13_13975, blut:EW640_01425, melm:C7H73_00375, blut:EW640_05740, blut:EW640_01430, ccl:Clocl_1384, bri:FDF13_01575

Subsystem: Alanine, aspartate and glutamate metabolism